One subsystem of AGORA2 Staphylococcus aureus subsp aureus LCT SA112, a genome-scale metabolic model of Staphylococcus aureus subsp aureus LCT SA112, version 2.01: 22 reactions and 22 genes.

1. aconitase (half-reaction A, Citrate hydro-lyase), EC 4.2.1.3
   Citrate <-> cis-Aconitate + H2O  (cytosol)
   Genes: unknown gene and UY5_RS0104220

2. aconitase (half-reaction B, Isocitrate hydro-lyase), EC 4.2.1.3
   cis-Aconitate + H2O <-> Isocitrate  (cytosol)
   Genes: UY5_RS0104220 and unknown gene

3. isocitrate dehydrogenase NAD irreversible
   Isocitrate + NAD+ -> 2-Oxoglutarate + CO2 + NADH  (cytosol)

4. 2-oxoglutarate synthase (rev), EC 1.2.7.3
   CO2 + Reduced ferredoxin + Succinyl-CoA <-> 2-Oxoglutarate + CoA + Oxidized ferredoxin + H+  (cytosol)
   Genes: 1163749.3.691_14.peg

5. 2-oxoglutarate dehydrogenase, EC 1.2.4.2
   2-Oxoglutarate + H+ + Thiamine diphosphate -> 3-Carboxy-1-hydroxypropyl-ThPP + CO2  (cytosol)
   Genes: 1163749.3.828_12.peg or 1163749.3.829_11.peg

6. 3-Carboxy-1-hydroxypropyl-ThPP:lipoamide, EC 1.2.4.2
   3-Carboxy-1-hydroxypropyl-ThPP + lipoamide <-> S-Succinyldihydrolipoamide + Thiamine diphosphate  (cytosol)
   Genes: 1163749.3.828_12.peg or 1163749.3.829_11.peg

7. Isocitrate Dehydrogenase (NADP), EC 1.1.1.42
   Isocitrate + NADP+ -> 2-Oxoglutarate + CO2 + NADPH  (cytosol)
   Genes: 1163749.3.1162_7.peg

8. Oxaloacetate synthase, reversible, EC 2.3.3.1, 2.3.3.3, 4.1.3.7
   Citrate + CoA + H+ <-> Acetyl-CoA + H2O + Oxaloacetate  (cytosol)
   Genes: 1163749.3.1163.peg

9. Malate Dehydrogenase, EC 1.1.1.299, 1.1.1.37
   L-malate + NAD+ <-> H+ + NADH + Oxaloacetate  (cytosol)
   Genes: 1163749.3.1991_38.peg or 1163749.3.2282_38.peg

10. phosphoenolpyruvate carboxykinase, EC 4.1.1.49
   ATP + Oxaloacetate -> ADP + CO2 + Phosphoenolpyruvate  (cytosol)
   Genes: 1163749.3.1253_20.peg

11. succinate dehyrdogenase, EC 1.3.99.1
   FADH2 + Ubiquinone-8 <-> FAD + Ubiquinol-8  (cytosol)
   Genes: (UY5_RS0103055 and UY5_RS0103050) or UY5_RS0103045

12. fumarate reductase, EC 1.3.99.1
   Fumarate + Ubiquinol-8 -> Ubiquinone-8 + Succinate  (cytosol)

13. succinate dehydrogenase, EC 1.3.5.2
   FAD + Succinate <-> FADH2 + Fumarate  (cytosol)
   Genes: UY5_RS0103045 and UY5_RS0103055 and UY5_RS0103050

14. Fumarase, EC 4.2.1.2
   Fumarate + H2O <-> L-malate  (cytosol)
   Genes: 1163749.3.1321_36.peg

15. (S)-Malate:FAD oxidoreductase, irreversible
   FAD + L-malate -> FADH2 + Oxaloacetate  (cytosol)
   Genes: UY5_RS0111005 or UY5_RS0109710

16. Malate dehydrogenase (ubiquinone 8 as acceptor), EC 1.1.5.4
   L-malate + Ubiquinone-8 -> Oxaloacetate + Ubiquinol-8  (cytosol)
   Genes: 1163749.3.1767_40.peg

17. Malate dehydrogenase (menaquinone 8 as acceptor), EC 1.1.5.4
   L-malate + Menaquinone 8 -> Menaquinol 8 + Oxaloacetate  (cytosol)
   Genes: 1163749.3.1767_40.peg

18. malic enzyme (NAD), EC 1.1.1.38
   L-malate + NAD+ -> CO2 + NADH + Pyruvate  (cytosol)
   Genes: UY5_RS0101435

19. succinate dehydrogenase (irreversible), EC 1.3.5.2
   Ubiquinone-8 + Succinate -> Fumarate + Ubiquinol-8  (cytosol)
   Genes: 1163749.3.551_32.peg or 1163749.3.552_27.peg or 1163749.3.553_28.peg

20. succinate dehydrogenase (irreversible) (menaquinone8)
   Menaquinone 8 + Succinate -> Fumarate + Menaquinol 8  (cytosol)
   Genes: 1163749.3.551_32.peg or 1163749.3.552_27.peg or 1163749.3.553_28.peg

21. succinyl-CoA synthetase (ADP-forming), EC 6.2.1.5
   ATP + CoA + Succinate <-> ADP + phosphate + Succinyl-CoA  (cytosol)
   Genes: 1163749.3.646_21.peg or 1163749.3.647_20.peg

22. succinyl-CoA:enzyme N6-(dihydrolipoyl)lysine S-succinyltransferase, irreversible
   dihydrolipoamide + Succinyl-CoA -> S-Succinyldihydrolipoamide + CoA  (cytosol)
   Genes: 1163749.3.828_12.peg or 1163749.3.829_11.peg

Genes: 1163749.3.828_12.peg, 1163749.3.829_11.peg, UY5_RS0104220, 1163749.3.1321_36.peg, 1163749.3.1162_7.peg, UY5_RS0111005, UY5_RS0109710, 1163749.3.1991_38.peg, 1163749.3.2282_38.peg, 1163749.3.1767_40.peg, UY5_RS0101435, 1163749.3.1163.peg, 1163749.3.691_14.peg, 1163749.3.1253_20.peg, UY5_RS0103045, UY5_RS0103055, UY5_RS0103050, 1163749.3.551_32.peg, 1163749.3.552_27.peg, 1163749.3.553_28.peg, 1163749.3.646_21.peg, 1163749.3.647_20.peg

Subsystem: Citric acid cycle